A KEGG organism pathway
Organism: Acinetobacter baumannii BJAB0868 (Prokaryotes > Bacteria > other Gammaproteobacteria > Acinetobacter)
Derived from the reference map by orthology, which does not show that the pathway is active here.
Only part of this genome's gene assignments is listed here.

## Reaction sequence 1 (genes listed for only part of it)
(1) Chorismate <=> 4-Hydroxybenzoate. 4-Hydroxybenzoate + Pyruvate <=> Chorismate (R01302, EC 4.1.3.40). Catalysed by chorismate lyase: BJAB0868_02588.
(2) 4-Hydroxybenzoate + all-trans-Polyprenyl diphosphate => 4-Hydroxy-3-polyprenylbenzoate. all-trans-Polyprenyl diphosphate + 4-Hydroxybenzoate <=> 4-Hydroxy-3-polyprenylbenzoate + Diphosphate (R05000, EC 2.5.1.39). Catalysed by 4-hydroxybenzoate polyprenyltransferase: BJAB0868_02587.
(3) 4-Hydroxy-3-polyprenylbenzoate => 2-Polyprenylphenol. Reaction R04985.
(4) 2-Polyprenylphenol => 2-Polyprenyl-6-hydroxyphenol. 2-Polyprenylphenol + NADPH + H+ + Oxygen <=> 2-Polyprenyl-6-hydroxyphenol + NADP+ + H2O (R08768, EC 1.14.13.240). Catalysed by 2-polyprenylphenol 6-hydroxylase: BJAB0868_01208.
(5) 2-Polyprenyl-6-hydroxyphenol => 2-Polyprenyl-6-methoxyphenol. 2-Polyprenyl-6-hydroxyphenol + S-Adenosyl-L-methionine <=> 2-Polyprenyl-6-methoxyphenol + S-Adenosyl-L-homocysteine (R08769, EC 2.1.1.222). Catalysed by 2-polyprenyl-6-hydroxyphenyl methylase / 3-demethylubiquinone-9 3-methyltransferase: BJAB0868_00073.
(6) 2-Polyprenyl-6-methoxyphenol => 2-Methoxy-6-all-trans-polyprenyl-1,4-benzoquinol. Reaction R12658.
(7) 2-Methoxy-6-all-trans-polyprenyl-1,4-benzoquinol => 5-Methoxy-2-methyl-3-(all-trans-polyprenyl)benzene-1,4-diol. S-Adenosyl-L-methionine + 2-Methoxy-6-all-trans-polyprenyl-1,4-benzoquinol <=> S-Adenosyl-L-homocysteine + 5-Methoxy-2-methyl-3-(all-trans-polyprenyl)benzene-1,4-diol (R09737, EC 2.1.1.201). Catalysed by demethylmenaquinone methyltransferase / 2-methoxy-6-polyprenyl-1,4-benzoquinol methylase: BJAB0868_00411.
(8) 5-Methoxy-2-methyl-3-(all-trans-polyprenyl)benzene-1,4-diol => 3-Demethylubiquinol. 5-Methoxy-2-methyl-3-(all-trans-polyprenyl)benzene-1,4-diol + Reduced acceptor + Oxygen <=> 3-Demethylubiquinol + Acceptor + H2O (R12067, EC 1.14.99.60). Catalysed by 3-demethoxyubiquinol 3-hydroxylase: BJAB0868_02373.
(9) 3-Demethylubiquinol => Ubiquinol. S-Adenosyl-L-methionine + 3-Demethylubiquinol <=> S-Adenosyl-L-homocysteine + Ubiquinol (R12657, EC 2.1.1.64). Catalysed by 2-polyprenyl-6-hydroxyphenyl methylase / 3-demethylubiquinone-9 3-methyltransferase: BJAB0868_00073.

## Further reactions
- Chorismate <=> Isochorismate (R01717, EC 5.4.4.2). Catalysed by isochorismate synthase: BJAB0868_02610.
- Demethylmenaquinol => Menaquinol. Demethylmenaquinol + S-Adenosyl-L-methionine <=> Menaquinol + S-Adenosyl-L-homocysteine (R09736, EC 2.1.1.163). Catalysed by demethylmenaquinone methyltransferase / 2-methoxy-6-polyprenyl-1,4-benzoquinol methylase: BJAB0868_00411.
- Phylloquinone => Phylloquinol. Phylloquinone + NADH + H+ <=> Phylloquinol + NAD+ (R03816, EC 1.6.5.2). Catalysed by NAD(P)H dehydrogenase (quinone): BJAB0868_03064; NAD(P)H dehydrogenase (quinone): BJAB0868_00855, BJAB0868_02941, BJAB0868_03277.
- Links 2-Polyprenyl-3-methyl-6-methoxy-1,4-benzoquinone and 2-Polyprenyl-3-methyl-5-hydroxy-6-methoxy-1,4-benzoquinone. 2-Polyprenyl-3-methyl-6-methoxy-1,4-benzoquinone + Reduced acceptor + Oxygen <=> 2-Polyprenyl-3-methyl-5-hydroxy-6-methoxy-1,4-benzoquinone + Acceptor + H2O (R08775, EC 1.14.13.-). Catalysed by 3-demethoxyubiquinol 3-hydroxylase: BJAB0868_02373.
- Menaquinone => Menaquinol. Menaquinone + H+ + NADH <=> Menaquinol + NAD+ (R02964, EC 1.6.5.2). Catalysed by NAD(P)H dehydrogenase (quinone): BJAB0868_03064; NAD(P)H dehydrogenase (quinone): BJAB0868_00855, BJAB0868_02941, BJAB0868_03277.
- 3-(4-Hydroxyphenyl)pyruvate => Homogentisate. 3-(4-Hydroxyphenyl)pyruvate + Oxygen <=> Homogentisate + CO2 (R02521, EC 1.13.11.27). Catalysed by 4-hydroxyphenylpyruvate dioxygenase: BJAB0868_03663.
- 2-Polyprenyl-6-methoxy-1,4-benzoquinone + S-Adenosyl-L-methionine <=> 2-Polyprenyl-3-methyl-6-methoxy-1,4-benzoquinone + S-Adenosyl-L-homocysteine (R08774). Catalysed by demethylmenaquinone methyltransferase / 2-methoxy-6-polyprenyl-1,4-benzoquinol methylase: BJAB0868_00411.

Name of this pathway: Ubiquinone and other terpenoid-quinone biosynthesis - Acinetobacter baumannii BJAB0868
KEGG pathway abaj00130
Class: Metabolism > Metabolism of cofactors and vitamins

Ubiquinone (UQ), also called coenzyme Q, and plastoquinone (PQ) are electron carriers in oxidative phosphorylation and photosynthesis, respectively. The quinoid nucleus of ubiquinone is derived from the shikimate pathway; 4-hydroxybenzoate is directly formed from chorismate in bacteria, while it can be formed from either chorismate or tyrosine in yeast. The following biosynthesis of terpenoid moiety involves reactions of prenylation, decarboxylation, and three hydroxylations alternating with three methylations. The order of these reactions are somewhat different between bacteria and yeast. Phylloquinone (vitamin K1), menaquinone (vitamin K2), and tocopherol (vitamin E) are fat-soluble vitamins. Phylloquinone is a compound present in all photosynthetic plants serving as a cofactor for photosystem I-mediated electron transport. Menaquinone is an obligatory component of the electron-transfer pathway in bacteria.
